Tyrosine metabolism in Veillonella magna DSM 19857
Subsystem of EMBL GEMs Veillonella magna DSM 19857, a genome-scale metabolic model of Veillonella magna DSM 19857. It holds 3 reactions and 1 gene.
The model file names no subsystems; reactions are grouped by the subsystem or pathway that their identifiers have in BiGG, VMH, KEGG or MetaCyc, so a group may be only a fragment of its pathway.

- H2O + Nicotinamide adenine dinucleotide + 2-Hydroxy-5-carboxymethylmuconate-Semialdehyde => 2 H+ + Nicotinamide adenine dinucleotide - reduced + 5-Carboxymethyl-2-hydroxymuconate in the cytosol. 4 carboxy 2 hydroxymuconate 6 semialdehyde dehydrogenase (EC 1.2.1.60), no gene assigned.
- 2-Hydroxyhepta-2-4-dienedioate <=> 2-Oxohept-3-ene-1,7-dioate in the cytosol. 2-hydroxyhepta-2,4-diene-1,7-dioate isomerase, encoded by WP_028255311.1.
- H2O + 2-Oxohept-3-ene-1,7-dioate => 2,4-Dihydroxyhept-2-enedioate in the cytosol. 2-oxo-hept-3-ene-1,7-dioate hydratase (EC 4.2.1.-), no gene assigned.